One subsystem of Model Exported from COBRA Toolbox (emilpaulitz/PCM), a genome-scale metabolic model of an organism or community that the file does not name: 4 reactions and 3 genes.

1. ATP:dTDP phosphotransferase, EC 2.7.4.6
   Adenosine 5-triphosphate + H+, proton + dTDP <-> Adenosine 5-diphosphate + dTTP  (chloroplast)
   Genes: LOC102594235 or LOC102604726 or lcl_NW_006238976.1_prot_NP_001274858.1_7223

2. ATP:dCDP phosphotransferase, EC 2.7.4.6
   Adenosine 5-triphosphate + H+, proton + dCDP <-> Adenosine 5-diphosphate + dCTP  (chloroplast)
   Genes: LOC102594235 or LOC102604726 or lcl_NW_006238976.1_prot_NP_001274858.1_7223

3. ATP:dUDP phosphotransferase, EC 2.7.4.6
   Adenosine 5-triphosphate + dUDP <-> Adenosine 5-diphosphate + dUTP  (chloroplast)
   Genes: LOC102594235 or LOC102604726 or lcl_NW_006238976.1_prot_NP_001274858.1_7223

4. dUTP nucleotidohydrolase, EC 3.6.1.23
   H2O, water + H+, proton + dUTP -> Diphosphate, Pyrophosphate + dUMP  (chloroplast)
   Genes: unknown gene
   Note: Evidence and GPR from Uniprot or BRENDA

Subsystem: MetaCyc:pyrimidine deoxyribonucleotides de novo biosynthesis I